A KEGG organism pathway
Organism: Streptomyces spongiicola (Prokaryotes > Bacteria > Actinomycetota > Streptomyces) (part 1 of 2)
The steps and any description are KEGG's general ones. This genome's genes are matched to them by orthology.

Reaction sequence 1:
1) L-Glutamate => L-Glutamyl-tRNA(Glu). tRNA(Glu) + L-Glutamate + ATP <=> L-Glutamyl-tRNA(Glu) + Diphosphate + AMP (R05578, EC 6.1.1.17). Catalysed by glutamyl-tRNA synthetase: DDQ41_20680.
2) L-Glutamyl-tRNA(Glu) => (S)-4-Amino-5-oxopentanoate. L-Glutamyl-tRNA(Glu) + NADPH + H+ <=> (S)-4-Amino-5-oxopentanoate + tRNA(Glu) + NADP+ (R04109, EC 1.2.1.70). Catalysed by glutamyl-tRNA reductase: DDQ41_18235.
3) (S)-4-Amino-5-oxopentanoate => 5-Aminolevulinate. 5-Aminolevulinate <=> (S)-4-Amino-5-oxopentanoate (R02272, EC 5.4.3.8). Catalysed by glutamate-1-semialdehyde 2,1-aminomutase: hemL (DDQ41_18345).
4) 5-Aminolevulinate => Porphobilinogen. 2 5-Aminolevulinate <=> Porphobilinogen + 2 H2O (R00036, EC 4.2.1.24). Catalysed by porphobilinogen synthase: DDQ41_18250.
5) Porphobilinogen => Hydroxymethylbilane. 4 Porphobilinogen + H2O <=> Hydroxymethylbilane + 4 Ammonia (R00084, EC 2.5.1.61). Catalysed by hydroxymethylbilane synthase: DDQ41_18240.
6) Hydroxymethylbilane => Uroporphyrinogen III. Hydroxymethylbilane <=> Uroporphyrinogen III + H2O (R03165, EC 4.2.1.75). Catalysed by uroporphyrinogen-III synthase: DDQ41_08305; uroporphyrinogen III methyltransferase / synthase: DDQ41_18245.
7) Uroporphyrinogen III => Coproporphyrinogen III. Uroporphyrinogen III <=> Coproporphyrinogen III + 4 CO2 (R03197, EC 4.1.1.37). Catalysed by uroporphyrinogen decarboxylase: DDQ41_26095.
8) Coproporphyrinogen III => Protoporphyrinogen IX. Coproporphyrinogen III + 2 S-Adenosyl-L-methionine <=> Protoporphyrinogen IX + 2 CO2 + 2 L-Methionine + 2 5'-Deoxyadenosine (R06895, EC 1.3.98.3). Catalysed by oxygen-independent coproporphyrinogen III oxidase: DDQ41_28570.
9) Protoporphyrinogen IX => Protoporphyrin. Protoporphyrinogen IX + 3 Oxygen <=> Protoporphyrin + 3 Hydrogen peroxide (R03222, EC 1.3.3.4). Catalysed by protoporphyrinogen/coproporphyrinogen III oxidase: hemG (DDQ41_26110).
10) Protoporphyrin => Heme. Protoporphyrin + Fe2+ <=> Heme + 2 H+ (R00310, EC 4.98.1.1). Catalysed by protoporphyrin/coproporphyrin ferrochelatase: DDQ41_24635.

Reaction sequence 2:
1) L-Glutamyl-tRNA(Glu) => (S)-4-Amino-5-oxopentanoate. Reaction R04109 (DDQ41_18235), as in step 2 of reaction sequence 1.
2) (S)-4-Amino-5-oxopentanoate => 5-Aminolevulinate. Reaction R02272 (hemL), as in step 3 of reaction sequence 1.
3) 5-Aminolevulinate => Porphobilinogen. Reaction R00036 (DDQ41_18250), as in step 4 of reaction sequence 1.
4) Porphobilinogen => Hydroxymethylbilane. Reaction R00084 (DDQ41_18240), as in step 5 of reaction sequence 1.
5) Hydroxymethylbilane => Uroporphyrinogen III. Reaction R03165 (DDQ41_08305, DDQ41_18245), as in step 6 of reaction sequence 1.
6) Uroporphyrinogen III => Coproporphyrinogen III. Reaction R03197 (DDQ41_26095), as in step 7 of reaction sequence 1.
7) Coproporphyrinogen III => Coproporphyrin III. Coproporphyrinogen III + 3 Oxygen <=> Coproporphyrin III + 3 Hydrogen peroxide (R04178, EC 1.3.3.15). Catalysed by protoporphyrinogen/coproporphyrinogen III oxidase: hemG.
8) Coproporphyrin III => Fe-coproporphyrin III. Fe-coproporphyrin III + 2 H+ <=> Coproporphyrin III + Fe2+ (R11329, EC 4.99.1.9). Catalysed by protoporphyrin/coproporphyrin ferrochelatase: DDQ41_24635.
9) Fe-coproporphyrin III => Heme. Fe-coproporphyrin III + 2 Hydrogen peroxide <=> Heme + 2 CO2 + 4 H2O (R11522, EC 1.3.98.5). Catalysed by hydrogen peroxide-dependent heme synthase: DDQ41_26115.

Reaction sequence 3:
1) L-Glutamyl-tRNA(Glu) => (S)-4-Amino-5-oxopentanoate. Reaction R04109 (DDQ41_18235), as in step 2 of reaction sequence 1.
2) (S)-4-Amino-5-oxopentanoate => 5-Aminolevulinate. Reaction R02272 (hemL), as in step 3 of reaction sequence 1.
3) 5-Aminolevulinate => Porphobilinogen. Reaction R00036 (DDQ41_18250), as in step 4 of reaction sequence 1.
4) Porphobilinogen => Hydroxymethylbilane. Reaction R00084 (DDQ41_18240), as in step 5 of reaction sequence 1.
5) Hydroxymethylbilane => Uroporphyrinogen III. Reaction R03165 (DDQ41_08305, DDQ41_18245), as in step 6 of reaction sequence 1.
6) Uroporphyrinogen III => Precorrin 2. 2 S-Adenosyl-L-methionine + Uroporphyrinogen III <=> 2 S-Adenosyl-L-homocysteine + Precorrin 2 (R03194, EC 2.1.1.107). Catalysed by uroporphyrin-III C-methyltransferase / precorrin-2 dehydrogenase / sirohydrochlorin ferrochelatase: cobA (DDQ41_01295); uroporphyrinogen III methyltransferase / synthase: DDQ41_18245.
7) Precorrin 2 => Sirohydrochlorin. Precorrin 2 + NAD+ <=> Sirohydrochlorin + NADH + H+ (R03947, EC 1.3.1.76). Catalysed by uroporphyrin-III C-methyltransferase / precorrin-2 dehydrogenase / sirohydrochlorin ferrochelatase: cobA.
8) Sirohydrochlorin => Siroheme. Siroheme + 2 H+ <=> Fe2+ + Sirohydrochlorin (R02864, EC 4.99.1.4). Catalysed by uroporphyrin-III C-methyltransferase / precorrin-2 dehydrogenase / sirohydrochlorin ferrochelatase: cobA.

Reaction sequence 4:
1) L-Aspartate => Iminoaspartate. L-Aspartate + Oxygen <=> Iminoaspartate + Hydrogen peroxide (R00481, EC 1.4.3.16). Catalysed by L-aspartate oxidase: DDQ41_17960.
2) Iminoaspartate => Quinolinate. Quinolinate + 2 H2O + Orthophosphate <=> Iminoaspartate + Glycerone phosphate (R04292, EC 2.5.1.72). Catalysed by quinolinate synthase: DDQ41_03490.
3) Quinolinate => Nicotinate D-ribonucleotide. Nicotinate D-ribonucleotide + Diphosphate + CO2 <=> Quinolinate + 5-Phospho-alpha-D-ribose 1-diphosphate (R03348, EC 2.4.2.19). Catalysed by nicotinate-nucleotide pyrophosphorylase (carboxylating): DDQ41_17965.
4) Nicotinate D-ribonucleotide => Deamino-NAD+. ATP + Nicotinate D-ribonucleotide <=> Diphosphate + Deamino-NAD+ (R03005, EC 2.7.7.18). Catalysed by nicotinate-nucleotide adenylyltransferase: DDQ41_06520.
5) Deamino-NAD+ => NAD+. ATP + Deamino-NAD+ + Ammonia <=> AMP + Diphosphate + NAD+ (R00189, EC 6.3.1.5). Catalysed by NAD+ synthase: DDQ41_18705. Alternatively: ATP + Deamino-NAD+ + L-Glutamine + H2O <=> AMP + Diphosphate + NAD+ + L-Glutamate (R00257, EC 6.3.5.1). Catalysed by NAD+ synthase (glutamine-hydrolysing): DDQ41_03950.

Reaction sequence 5:
1) Chorismate => 3-[(1-Carboxyvinyl)oxy]benzoate. Chorismate <=> 3-[(1-Carboxyvinyl)oxy]benzoate + H2O (R10666, EC 4.2.1.151). Catalysed by chorismate dehydratase: DDQ41_18465.
2) 3-[(1-Carboxyvinyl)oxy]benzoate => 6-Amino-6-deoxyfutalosine. S-Adenosyl-L-methionine + 3-[(1-Carboxyvinyl)oxy]benzoate + H2O <=> 6-Amino-6-deoxyfutalosine + L-Methionine + HCO3- (R10667, EC 2.5.1.120). Catalysed by aminodeoxyfutalosine synthase: DDQ41_18420.
3) 6-Amino-6-deoxyfutalosine => Futalosine. 6-Amino-6-deoxyfutalosine + H2O <=> Futalosine + Ammonia (R10695, EC 3.5.4.40). Catalysed by aminodeoxyfutalosine deaminase: DDQ41_23835.
4) Futalosine => Dehypoxanthine futalosine. Futalosine + H2O <=> Dehypoxanthine futalosine + Hypoxanthine (R08587, EC 3.2.2.26). Catalysed by futalosine hydrolase: DDQ41_13610.
5) Dehypoxanthine futalosine => Cyclic dehypoxanthine futalosine. Dehypoxanthine futalosine + S-Adenosyl-L-methionine <=> Cyclic dehypoxanthine futalosine + 5'-Deoxyadenosine + L-Methionine (R08588, EC 1.21.98.1). Catalysed by cyclic dehypoxanthinyl futalosine synthase: mqnC (DDQ41_18470).
6) Cyclic dehypoxanthine futalosine => 1,4-Dihydroxy-6-naphthoate. Cyclic dehypoxanthine futalosine <=> 1,4-Dihydroxy-6-naphthoate + Glycerone (R08589, EC 4.1.99.29). Catalysed by 5,8-dihydroxy-2-naphthoate synthase: DDQ41_13615.

Reaction sequence 6:
1) UMP <=> UDP. ATP + UMP <=> ADP + UDP (R00158, EC 2.7.4.22). Catalysed by uridylate kinase: DDQ41_23755.
2) UDP <=> UTP. ATP + UDP <=> ADP + UTP (R00156, EC 2.7.4.6). Catalysed by nucleoside-diphosphate kinase: DDQ41_06710, DDQ41_12355.
3) UTP => CTP. ATP + UTP + Ammonia <=> ADP + Orthophosphate + CTP (R00571, EC 6.3.4.2). Catalysed by CTP synthase: DDQ41_05270. Alternatively: ATP + UTP + L-Glutamine + H2O <=> ADP + Orthophosphate + CTP + L-Glutamate (R00573, EC 6.3.4.2). Catalysed by CTP synthase: DDQ41_05270.
4) CTP <=> CDP. ATP + CDP <=> ADP + CTP (R00570, EC 2.7.4.6). Catalysed by nucleoside-diphosphate kinase: DDQ41_06710, DDQ41_12355.

Reaction sequence 7:
1) Pantothenate => D-4'-Phosphopantothenate. ATP + Pantothenate <=> ADP + D-4'-Phosphopantothenate (R03018, EC 2.7.1.33). Catalysed by type I pantothenate kinase: DDQ41_19155; type III pantothenate kinase: DDQ41_17970.
2) D-4'-Phosphopantothenate => (R)-4'-Phosphopantothenoyl-L-cysteine. CTP + D-4'-Phosphopantothenate + L-Cysteine <=> CMP + Diphosphate + (R)-4'-Phosphopantothenoyl-L-cysteine (R04231, EC 6.3.2.5). Catalysed by phosphopantothenoylcysteine decarboxylase / phosphopantothenate---cysteine ligase: coaBC (DDQ41_11440).
3) (R)-4'-Phosphopantothenoyl-L-cysteine => Pantetheine 4'-phosphate. (R)-4'-Phosphopantothenoyl-L-cysteine <=> Pantetheine 4'-phosphate + CO2 (R03269, EC 4.1.1.36). Catalysed by phosphopantothenoylcysteine decarboxylase / phosphopantothenate---cysteine ligase: coaBC.
4) Pantetheine 4'-phosphate => Dephospho-CoA. ATP + Pantetheine 4'-phosphate <=> Diphosphate + Dephospho-CoA (R03035, EC 2.7.7.3). Catalysed by pantetheine-phosphate adenylyltransferase: DDQ41_20815.
5) Dephospho-CoA => CoA. ATP + Dephospho-CoA <=> ADP + CoA (R00130, EC 2.7.1.24). Catalysed by dephospho-CoA kinase: DDQ41_02515.

Reaction sequence 8:
1) Pimeloyl-[acyl-carrier protein] => 8-Amino-7-oxononanoate. Pimeloyl-[acyl-carrier protein] + L-Alanine <=> 8-Amino-7-oxononanoate + Acyl-carrier protein + CO2 (R10124, EC 2.3.1.47). Catalysed by 8-amino-7-oxononanoate synthase: DDQ41_10555.
2) New starting compound: Pimeloyl-CoA => 8-Amino-7-oxononanoate. Pimeloyl-CoA + L-Alanine <=> 8-Amino-7-oxononanoate + CoA + CO2 (R03210, EC 2.3.1.47). Catalysed by 8-amino-7-oxononanoate synthase: DDQ41_10555.
3) 8-Amino-7-oxononanoate => 7,8-Diaminononanoate. S-Adenosyl-L-methionine + 8-Amino-7-oxononanoate <=> S-Adenosyl-4-methylthio-2-oxobutanoate + 7,8-Diaminononanoate (R03231, EC 2.6.1.62). Catalysed by adenosylmethionine---8-amino-7-oxononanoate aminotransferase: DDQ41_10565.
4) 7,8-Diaminononanoate => Dethiobiotin. ATP + 7,8-Diaminononanoate + CO2 <=> ADP + Orthophosphate + Dethiobiotin (R03182, EC 6.3.3.3). Catalysed by dethiobiotin synthetase: DDQ41_10570.
5) Dethiobiotin => Biotin. Dethiobiotin + Sulfur donor + 2 S-Adenosyl-L-methionine + 2 e- + 2 H+ <=> Biotin + 2 L-Methionine + 2 5'-Deoxyadenosine (R01078, EC 2.8.1.6). Catalysed by biotin synthase: DDQ41_10560.

Reaction sequence 9:
1) IMP => N6-(1,2-Dicarboxyethyl)-AMP. GTP + IMP + L-Aspartate <=> GDP + Orthophosphate + N6-(1,2-Dicarboxyethyl)-AMP (R01135, EC 6.3.4.4). Catalysed by adenylosuccinate synthase: DDQ41_17140.
2) N6-(1,2-Dicarboxyethyl)-AMP => AMP. N6-(1,2-Dicarboxyethyl)-AMP <=> Fumarate + AMP (R01083, EC 4.3.2.2). Catalysed by adenylosuccinate lyase: DDQ41_10595.
3) AMP => ADP. ATP + AMP <=> 2 ADP (R00127, EC 2.7.4.3). Catalysed by adenylate kinase: DDQ41_19010.
4) ADP => ATP. ATP + NDP <=> ADP + Nucleoside triphosphate (R00331, EC 2.7.4.6). Catalysed by nucleoside-diphosphate kinase: DDQ41_06710, DDQ41_12355.

Reaction sequence 10:
1) Octanoyl-[acp] => [Lipoyl-carrier protein E2]-N6-octanoyl-L-lysine. Octanoyl-[acp] + Lipoyl-carrier protein E2 <=> [Lipoyl-carrier protein E2]-N6-octanoyl-L-lysine + Acyl-carrier protein (R12427, EC 2.3.1.181). Catalysed by lipoyl(octanoyl) transferase: DDQ41_03685.
2) [Lipoyl-carrier protein E2]-N6-octanoyl-L-lysine => Enzyme N6-(dihydrolipoyl)lysine. [Lipoyl-carrier protein E2]-N6-octanoyl-L-lysine + [Fe-S] cluster scaffold protein carrying a [4Fe-4S]2+ cluster + 2 S-Adenosyl-L-methionine + 2 Reduced [2Fe-2S] ferredoxin + 8 H+ <=> Enzyme N6-(dihydrolipoyl)lysine + [Fe-S] cluster scaffold protein + 2 Hydrogen sulfide + 4 Fe2+ + 2 L-Methionine + 2 5'-Deoxyadenosine + 2 Oxidized [2Fe-2S] ferredoxin (R12423, EC 2.8.1.8). Catalysed by lipoyl synthase: lipA (DDQ41_03690).
3) From the substrate of step 1: Octanoyl-[acp] => [Glycine cleavage system H]-N6-octanoyl-L-lysine. Octanoyl-[acp] + Glycine cleavage system H <=> [Glycine cleavage system H]-N6-octanoyl-L-lysine + Acyl-carrier protein (R12428, EC 2.3.1.181). Catalysed by lipoyl(octanoyl) transferase: DDQ41_03685.
4) [Glycine cleavage system H]-N6-octanoyl-L-lysine => Dihydrolipoylprotein. [Glycine cleavage system H]-N6-octanoyl-L-lysine + [Fe-S] cluster scaffold protein carrying a [4Fe-4S]2+ cluster + 2 S-Adenosyl-L-methionine + 2 Reduced [2Fe-2S] ferredoxin + 8 H+ <=> Dihydrolipoylprotein + [Fe-S] cluster scaffold protein + 2 Hydrogen sulfide + 4 Fe2+ + 2 L-Methionine + 2 5'-Deoxyadenosine + 2 Oxidized [2Fe-2S] ferredoxin (R12424, EC 2.8.1.8). Catalysed by lipoyl synthase: lipA.

Reaction sequence 11:
1) Uroporphyrinogen III => Precorrin 2. Reaction R03194 (cobA, DDQ41_18245), as in step 6 of reaction sequence 3.
2) Precorrin 2 => Precorrin 3A. S-Adenosyl-L-methionine + Precorrin 2 <=> S-Adenosyl-L-homocysteine + Precorrin 3A + H+ (R03948, EC 2.1.1.130). Catalysed by precorrin-2 C20-methyltransferase / precorrin-3B C17-methyltransferase: DDQ41_16625.
3) Precorrin 3A => Precorrin 3B. Precorrin 3A + Oxygen + NADH + H+ <=> Precorrin 3B + NAD+ + H2O (R05217, EC 1.14.13.83). Catalysed by precorrin-3B synthase: DDQ41_16635.
4) Precorrin 3B => Precorrin 4. S-Adenosyl-L-methionine + Precorrin 3B <=> S-Adenosyl-L-homocysteine + Precorrin 4 (R05180, EC 2.1.1.131). Catalysed by precorrin-2 C20-methyltransferase / precorrin-3B C17-methyltransferase: DDQ41_16625.
5) Precorrin 4 => Precorrin 5. S-Adenosyl-L-methionine + Precorrin 4 <=> S-Adenosyl-L-homocysteine + Precorrin 5 (R05181, EC 2.1.1.133). Catalysed by precorrin-4/cobalt-precorrin-4 C11-methyltransferase: cobM (DDQ41_16615).
6) Precorrin 5 => Precorrin 6X. Precorrin 6X + Acetate + S-Adenosyl-L-homocysteine <=> Precorrin 5 + S-Adenosyl-L-methionine + H2O (R05219, EC 2.1.1.152). Catalysed by precorrin-6A synthase: DDQ41_27060.
7) Precorrin 6X => Precorrin 6Y. Precorrin 6Y + NADP+ <=> Precorrin 6X + NADPH + H+ (R05150, EC 1.3.1.54). Catalysed by precorrin-6A/cobalt-precorrin-6A reductase: DDQ41_16620.
8) Precorrin 6Y => Precorrin 8X. 2 S-Adenosyl-L-methionine + Precorrin 6Y <=> 2 S-Adenosyl-L-homocysteine + Precorrin 8X + CO2 (R05149, EC 2.1.1.132). Catalysed by precorrin-6B C5,15-methyltransferase / cobalt-precorrin-6B C5,C15-methyltransferase: cbiE (DDQ41_01310), DDQ41_16610.
9) Precorrin 8X <=> Hydrogenobyrinate (R05177, EC 5.4.99.61). Catalysed by precorrin-8X/cobalt-precorrin-8 methylmutase: DDQ41_16630.
10) Hydrogenobyrinate => Hydrogenobyrinate a,c diamide. Hydrogenobyrinate + 2 L-Glutamine + 2 ATP + 2 H2O <=> Hydrogenobyrinate a,c diamide + 2 Orthophosphate + 2 L-Glutamate + 2 ADP (R05224, EC 6.3.5.9). Catalysed by cobyrinic acid a,c-diamide synthase: DDQ41_02105.
11) Hydrogenobyrinate a,c diamide => Cob(II)yrinate a,c diamide. Hydrogenobyrinate a,c diamide + Cobalt ion + ATP + H2O <=> Cob(II)yrinate a,c diamide + Orthophosphate + ADP + H+ (R05227, EC 6.6.1.2). Catalysed by cobaltochelatase CobN: DDQ41_16640.

Reaction sequence 12 (genes listed for only part of it):
1) GTP => 2,5-Diamino-6-(5-phospho-D-ribosylamino)pyrimidin-4(3H)-one. GTP + 4 H2O <=> Formate + 2,5-Diamino-6-(5-phospho-D-ribosylamino)pyrimidin-4(3H)-one + 2 Orthophosphate (R00425, EC 3.5.4.25). Catalysed by GTP cyclohydrolase II: ribA (DDQ41_16825); 3,4-dihydroxy 2-butanone 4-phosphate synthase / GTP cyclohydrolase II: DDQ41_11280.
2) 2,5-Diamino-6-(5-phospho-D-ribosylamino)pyrimidin-4(3H)-one => 5-Amino-6-(5'-phosphoribosylamino)uracil. 2,5-Diamino-6-(5-phospho-D-ribosylamino)pyrimidin-4(3H)-one + H2O <=> 5-Amino-6-(5'-phosphoribosylamino)uracil + Ammonia (R03459, EC 3.5.4.26). Catalysed by diaminohydroxyphosphoribosylaminopyrimidine deaminase / 5-amino-6-(5-phosphoribosylamino)uracil reductase: ribD (DDQ41_11295), DDQ41_16835.
3) 5-Amino-6-(5'-phosphoribosylamino)uracil => 5-Amino-6-(5'-phospho-D-ribitylamino)uracil. 5-Amino-6-(5'-phospho-D-ribitylamino)uracil + NADP+ <=> 5-Amino-6-(5'-phosphoribosylamino)uracil + NADPH + H+ (R03458, EC 1.1.1.193). Catalysed by diaminohydroxyphosphoribosylaminopyrimidine deaminase / 5-amino-6-(5-phosphoribosylamino)uracil reductase: ribD, DDQ41_16835.
4) 5-Amino-6-(5'-phospho-D-ribitylamino)uracil => 5-Amino-6-(1-D-ribitylamino)uracil. Reaction R07280. No gene is listed for this step.
5) New starting compound: D-Ribulose 5-phosphate => L-3,4-Dihydroxybutan-2-one 4-phosphate. D-Ribulose 5-phosphate <=> L-3,4-Dihydroxybutan-2-one 4-phosphate + Formate (R07281, EC 4.1.99.12). Catalysed by 3,4-dihydroxy 2-butanone 4-phosphate synthase / GTP cyclohydrolase II: DDQ41_11280.
6) 5-Amino-6-(1-D-ribitylamino)uracil + L-3,4-Dihydroxybutan-2-one 4-phosphate => 6,7-Dimethyl-8-(D-ribityl)lumazine. 5-Amino-6-(1-D-ribitylamino)uracil + L-3,4-Dihydroxybutan-2-one 4-phosphate <=> 6,7-Dimethyl-8-(D-ribityl)lumazine + 2 H2O + Orthophosphate (R04457, EC 2.5.1.78). Catalysed by 6,7-dimethyl-8-ribityllumazine synthase: DDQ41_11275.
7) 6,7-Dimethyl-8-(D-ribityl)lumazine => Riboflavin. 2 6,7-Dimethyl-8-(D-ribityl)lumazine <=> Riboflavin + 5-Amino-6-(1-D-ribitylamino)uracil (R00066, EC 2.5.1.9). Catalysed by riboflavin synthase: DDQ41_11290.
8) Riboflavin => FMN. ATP + Riboflavin <=> ADP + FMN (R00549, EC 2.7.1.26). Catalysed by riboflavin kinase / FMN adenylyltransferase: DDQ41_24005.
9) FMN => FAD. ATP + FMN <=> Diphosphate + FAD (R00161, EC 2.7.7.2). Catalysed by riboflavin kinase / FMN adenylyltransferase: DDQ41_24005.

Reaction sequence 13 (genes listed for only part of it):
1) Cob(II)yrinate a,c diamide => Adenosyl cobyrinate a,c diamide. 2 ATP + 2 Cob(II)yrinate a,c diamide + [Reduced NADPH---hemoprotein reductase] <=> 2 Triphosphate + 2 Adenosyl cobyrinate a,c diamide + [Oxidized NADPH---hemoprotein reductase] (R12184, EC 2.5.1.17). Catalysed by cob(I)alamin adenosyltransferase: DDQ41_19965; cob(I)alamin adenosyltransferase: cobO (DDQ41_02100).
2) Adenosyl cobyrinate a,c diamide => Adenosyl cobyrinate hexaamide. Adenosyl cobyrinate a,c diamide + 4 L-Glutamine + 4 ATP + 4 H2O <=> Adenosyl cobyrinate hexaamide + 4 L-Glutamate + 4 Orthophosphate + 4 ADP (R05225, EC 6.3.5.10). Catalysed by adenosylcobyric acid synthase: DDQ41_02090.
3) Adenosyl cobyrinate hexaamide => Adenosyl cobinamide. Reaction R07302. No gene is listed for this step.
4) Adenosyl cobinamide => Adenosyl cobinamide phosphate. Adenosyl cobinamide + ATP <=> Adenosyl cobinamide phosphate + ADP (R05221, EC 2.7.1.156). Catalysed by adenosylcobinamide kinase / adenosylcobinamide-phosphate guanylyltransferase: DDQ41_03545. Alternatively: Adenosyl cobinamide + GTP <=> Adenosyl cobinamide phosphate + GDP (R06558, EC 2.7.1.156). Catalysed by adenosylcobinamide kinase / adenosylcobinamide-phosphate guanylyltransferase: DDQ41_03545.
5) Adenosyl cobinamide phosphate => Adenosine-GDP-cobinamide. Adenosyl cobinamide phosphate + GTP <=> Adenosine-GDP-cobinamide + Diphosphate (R05222, EC 2.7.7.62). Catalysed by adenosylcobinamide kinase / adenosylcobinamide-phosphate guanylyltransferase: DDQ41_03545.
6) New starting compound: Dimethylbenzimidazole => N1-(5-Phospho-alpha-D-ribosyl)-5,6-dimethylbenzimidazole. Nicotinate D-ribonucleotide + Dimethylbenzimidazole <=> Nicotinate + N1-(5-Phospho-alpha-D-ribosyl)-5,6-dimethylbenzimidazole + H+ (R04148, EC 2.4.2.21). Catalysed by nicotinate-nucleotide--dimethylbenzimidazole phosphoribosyltransferase: DDQ41_01305, cobT (DDQ41_03550).
7) N1-(5-Phospho-alpha-D-ribosyl)-5,6-dimethylbenzimidazole => alpha-Ribazole. N1-(5-Phospho-alpha-D-ribosyl)-5,6-dimethylbenzimidazole + H2O <=> alpha-Ribazole + Orthophosphate (R04594, EC 3.1.3.73). Catalysed by ribonuclease H / adenosylcobalamin/alpha-ribazole phosphatase: DDQ41_04430.
8) Adenosine-GDP-cobinamide + alpha-Ribazole => Cobamide coenzyme. Cobamide coenzyme + GMP <=> Adenosine-GDP-cobinamide + alpha-Ribazole (R05223, EC 2.7.8.26). Catalysed by adenosylcobinamide-GDP ribazoletransferase: DDQ41_03560.

Reaction sequence 14 (genes listed for only part of it):
1) L-Tryptophan => L-Formylkynurenine. L-Tryptophan + Oxygen <=> L-Formylkynurenine (R00678, EC 1.13.11.11). Catalysed by tryptophan 2,3-dioxygenase: DDQ41_17075, DDQ41_25585.
2) L-Formylkynurenine => L-Kynurenine. Reaction R01959. No gene is listed for this step.
3) L-Kynurenine => 3-Hydroxy-L-kynurenine. L-Kynurenine + Oxygen + NADPH + H+ <=> 3-Hydroxy-L-kynurenine + NADP+ + H2O (R01960, EC 1.14.13.9). Catalysed by kynurenine 3-monooxygenase: DDQ41_25555.
4) 3-Hydroxy-L-kynurenine => 3-Hydroxyanthranilate. 3-Hydroxy-L-kynurenine + H2O <=> 3-Hydroxyanthranilate + L-Alanine (R02668, EC 3.7.1.3). Catalysed by kynureninase: kynU (DDQ41_17080).
5) 3-Hydroxyanthranilate => 2-Amino-3-carboxymuconate semialdehyde. Reaction R02665. No gene is listed for this step.
6) 2-Amino-3-carboxymuconate semialdehyde => Quinolinate. Quinolinate + H2O <=> 2-Amino-3-carboxymuconate semialdehyde (R04293). Non-enzymatic.
7) Quinolinate => Nicotinate D-ribonucleotide. Reaction R03348 (DDQ41_17965), as in step 3 of reaction sequence 4.
8) Nicotinate D-ribonucleotide => Deamino-NAD+. Reaction R03005 (DDQ41_06520), as in step 4 of reaction sequence 4.
9) Deamino-NAD+ => NAD+. Reaction R00189 (DDQ41_18705), as in step 5 of reaction sequence 4. Alternatively: Reaction R00257 (DDQ41_03950), as in step 5 of reaction sequence 4.

The pathway described above: Biosynthesis of cofactors - Streptomyces spongiicola
KEGG pathway sspo01240
Class: Pathway map
